Lipopolysaccharide Biosynthesis / Recycling in Truepera radiovictrix DSM 17093
Subsystem of KBase model GCF_000092425.1, a genome-scale metabolic model of Truepera radiovictrix DSM 17093. It holds 10 reactions.
The model file names no subsystems; reactions are grouped by the subsystem or pathway that their identifiers have in BiGG, VMH, KEGG or MetaCyc, so a group may be only a fragment of its pathway.

1. LPS heptose kinase I (LPS core synthesis)
   ATP + heptosyl-heptosyl-kdo2-lipidA => ADP + 4 H+ + phospho-heptosyl-heptosyl-kdo2-lipidA  (cytosol)

2. heptosyltransferase III (LPS core synthesis)
   ADP-L-glycero-D-manno-heptose + phospho-heptosyl-heptosyl-kdo2-lipidA => ADP + heptosyl-phospho-heptosyl-heptosyl-kdo2-lipidA  (cytosol)

3. LPS heptose kinase II (LPS core synthesis)
   ATP + heptosyl-phospho-heptosyl-heptosyl-kdo2-lipidA => ADP + H+ + phospho-heptosyl-phospho-heptosyl-heptosyl-kdo2-lipidA  (cytosol)

4. 3-deoxy-D-manno-octulosonic acid transferase III (LPS core biosynthesis)
   CMP-KDO + phospho-heptosyl-phospho-heptosyl-heptosyl-kdo2-lipidA => CMP + H+ + kdo-phospho-heptosyl-phospho-heptosyl-heptosyl-kdo2-lipidA  (cytosol)

5. rhamnosyltransferase I (LPS core biosynthesis)
   4 H+ + dTDP-rhamnose + kdo-phospho-heptosyl-phospho-heptosyl-heptosyl-kdo2-lipidA => dTDP + inner core oligosaccharide lipid A  (cytosol)

6. glucosyltransferase I (LPS core synthesis)
   UDP-glucose + inner core oligosaccharide lipid A => UDP + 4 H+ + glucosyl-inner core oligosaccharide lipid A  (cytosol)

7. galactosyltransferase I (LPS core synthesis)
   UDP-glucose + glucosyl-inner core oligosaccharide lipid A => UDP + galactosyl-glucosyl-inner core oligosaccharide lipid A  (cytosol)

8. glucosyltransferase II (LPS core synthesis)
   UDP-glucose + galactosyl-glucosyl-inner core oligosaccharide lipid A => UDP + glucosyl-galactosyl-glucosyl-inner core oligosaccharide lipid A  (cytosol)

9. glucosyltransferase III (LPS core synthesis)
   UDP-glucose + glucosyl-galactosyl-glucosyl-inner core oligosaccharide lipid A => UDP + glucosyl-glucosyl-galactosyl-glucosyl-inner core oligosaccharide lipid A  (cytosol)

10. heptosyltransferase IV (LPS core synthesis)
   ADP-L-glycero-D-manno-heptose + glucosyl-glucosyl-galactosyl-glucosyl-inner core oligosaccharide lipid A => ADP + core oligosaccharide lipid A  (cytosol)